A KEGG organism pathway
Organism: Streptococcus pyogenes HSC5 (serotype M14) (Prokaryotes > Bacteria > Bacilli > Streptococcus)
The steps and any description are KEGG's general ones. This genome's genes are matched to them by orthology.
Only part of this genome's gene assignments is listed here. (part 2 of 3)

## Reaction sequence 20 (genes listed for only part of it)
Step 2: Xanthosine 5'-phosphate <=> GMP. ATP + Xanthosine 5'-phosphate + Ammonia <=> AMP + Diphosphate + GMP (R01230, EC 6.3.5.2). Catalysed by GMP synthase (glutamine-hydrolysing): L897_04545. Alternatively: ATP + Xanthosine 5'-phosphate + L-Glutamine + H2O <=> AMP + Diphosphate + GMP + L-Glutamate (R01231, EC 6.3.5.2). Catalysed by GMP synthase (glutamine-hydrolysing): L897_04545.
Step 3: GMP <=> GDP. ATP + GMP <=> ADP + GDP (R00332, EC 2.7.4.8). Catalysed by guanylate kinase: L897_06715.
Step 4: GDP <=> GTP. Reaction R00330.

## Reaction sequence 21 (genes listed for only part of it)
Step 1: ADP <=> dADP. dADP + Thioredoxin disulfide + H2O <=> Thioredoxin + ADP (R02017, EC 1.17.4.1). Catalysed by ribonucleoside-diphosphate reductase alpha chain: L897_01895, L897_05600; ribonucleoside-diphosphate reductase beta chain: L897_01885, L897_05605.
Step 2: dADP <=> dATP. Reaction R01137.
Step 3: New starting compound: GDP <=> dGDP. dGDP + Thioredoxin disulfide + H2O <=> GDP + Thioredoxin (R02019, EC 1.17.4.1). Catalysed by ribonucleoside-diphosphate reductase alpha chain: L897_01895, L897_05600; ribonucleoside-diphosphate reductase beta chain: L897_01885, L897_05605.
Step 4: dGDP <=> dGTP. Reaction R01857.
Step 5: New starting compound: CDP <=> dCDP. dCDP + Thioredoxin disulfide + H2O <=> Thioredoxin + CDP (R02024, EC 1.17.4.1). Catalysed by ribonucleoside-diphosphate reductase alpha chain: L897_01895, L897_05600; ribonucleoside-diphosphate reductase beta chain: L897_01885, L897_05605.
Step 6: dCDP <=> dCTP. Reaction R02326.
Step 7: New starting compound: UDP <=> dUDP. dUDP + Thioredoxin disulfide + H2O <=> Thioredoxin + UDP (R02018, EC 1.17.4.1). Catalysed by ribonucleoside-diphosphate reductase alpha chain: L897_01895, L897_05600; ribonucleoside-diphosphate reductase beta chain: L897_01885, L897_05605.
Step 8: dUDP <=> dUTP. Reaction R02331.

## Reaction sequence 22 (genes listed for only part of it)
Step 1: D-Gluconic acid <=> 2-Dehydro-3-deoxy-D-gluconate. Reaction R01538.
Step 2: 2-Dehydro-3-deoxy-D-gluconate <=> 2-Dehydro-3-deoxy-6-phospho-D-gluconate. ATP + 2-Dehydro-3-deoxy-D-gluconate <=> ADP + 2-Dehydro-3-deoxy-6-phospho-D-gluconate (R01541, EC 2.7.1.45). Catalysed by 2-dehydro-3-deoxygluconokinase: L897_02830.
Step 3: 2-Dehydro-3-deoxy-6-phospho-D-gluconate <=> D-Glyceraldehyde 3-phosphate + Pyruvate (R05605, EC 4.1.2.14). Catalysed by 2-dehydro-3-deoxyphosphogluconate aldolase / (4S)-4-hydroxy-2-oxoglutarate aldolase: L897_02835.
Step 4: D-Glyceraldehyde 3-phosphate <=> 3-Phospho-D-glyceroyl phosphate. Reaction R01061 (L897_01315), as in step 6 of reaction sequence 3.
Step 5: 3-Phospho-D-glyceroyl phosphate <=> 3-Phospho-D-glycerate. Reaction R01512 (L897_08005), as in step 7 of reaction sequence 3.

## Reaction sequence 23 (genes listed for only part of it)
Step 1: UDP <=> dUDP. Reaction R02018 (L897_01895, L897_05600, L897_01885, L897_05605), as in step 7 of reaction sequence 21.
Step 2: dUDP <=> dUTP. Reaction R02331.
Step 3: dUTP <=> dUMP. dUTP + H2O <=> dUMP + Diphosphate (R02100, EC 3.6.1.23). Catalysed by dUTP diphosphatase: dut (L897_01145).
Step 4: dUMP <=> dTMP. dUMP + 5,10-Methylenetetrahydrofolate <=> Dihydrofolate + dTMP (R02101, EC 2.1.1.45). Catalysed by thymidylate synthase: L897_03605.
Step 5: dTMP <=> dTDP. ATP + dTMP <=> ADP + dTDP (R02094, EC 2.7.4.9). Catalysed by dTMP kinase: L897_01790.
Step 6: dTDP <=> dTTP. Reaction R02093.

## Reaction sequence 24 (genes listed for only part of it)
Step 1: IMP <=> N6-(1,2-Dicarboxyethyl)-AMP. GTP + IMP + L-Aspartate <=> GDP + Orthophosphate + N6-(1,2-Dicarboxyethyl)-AMP (R01135, EC 6.3.4.4). Catalysed by adenylosuccinate synthase: L897_00930.
Step 2: N6-(1,2-Dicarboxyethyl)-AMP <=> AMP. N6-(1,2-Dicarboxyethyl)-AMP <=> Fumarate + AMP (R01083, EC 4.3.2.2). Catalysed by adenylosuccinate lyase: L897_00330.
Step 3: AMP <=> ADP. ATP + AMP <=> 2 ADP (R00127, EC 2.7.4.3). Catalysed by adenylate kinase: L897_00490.
Step 4: ADP <=> ATP. Reaction R00331.

## Reaction sequence 25 (genes listed for only part of it)
Step 1: UMP <=> UDP. ATP + UMP <=> ADP + UDP (R00158, EC 2.7.4.22). Catalysed by uridylate kinase: pyrH (L897_02025).
Step 2: UDP <=> UTP. Reaction R00156.
Step 3: UTP <=> CTP. ATP + UTP + Ammonia <=> ADP + Orthophosphate + CTP (R00571, EC 6.3.4.2). Catalysed by CTP synthase: pyrG (L897_08050). Alternatively: ATP + UTP + L-Glutamine + H2O <=> ADP + Orthophosphate + CTP + L-Glutamate (R00573, EC 6.3.4.2). Catalysed by CTP synthase: pyrG.
Step 4: CTP <=> CDP. Reaction R00570.

## Reaction sequence 26 (genes listed for only part of it)
Step 1: Ammonia <=> L-Glutamine. ATP + L-Glutamate + Ammonia <=> ADP + Orthophosphate + L-Glutamine (R00253, EC 6.3.1.2). Catalysed by glutamine synthetase: L897_07990.
Step 2: L-Glutamine <=> Carbamoyl phosphate. Reaction R00575 (L897_03400, L897_03395), as in step 1 of reaction sequence 17.
Step 3: Carbamoyl phosphate <=> L-Citrulline. Carbamoyl phosphate + L-Ornithine <=> Orthophosphate + L-Citrulline (R01398, EC 2.1.3.3). Catalysed by ornithine carbamoyltransferase: L897_06345.
Step 4: L-Citrulline <=> N-(L-Arginino)succinate. Reaction R01954.
Step 5: N-(L-Arginino)succinate <=> L-Arginine. Reaction R01086.
Step 6: L-Arginine <=> CO2 + Ammonia. Reaction R13308.

## Reaction sequence 27 (genes listed for only part of it)
Step 1: L-Glutamate <=> L-Glutamyl 5-phosphate. ATP + L-Glutamate <=> ADP + L-Glutamyl 5-phosphate (R00239, EC 2.7.2.11). Catalysed by glutamate 5-kinase: L897_06870.
Step 2: L-Glutamyl 5-phosphate <=> L-Glutamate 5-semialdehyde. Reaction R03313.
Step 3: L-Glutamate 5-semialdehyde <=> (S)-1-Pyrroline-5-carboxylate. L-Glutamate 5-semialdehyde <=> (S)-1-Pyrroline-5-carboxylate + H2O (R03314). Non-enzymatic.
Step 4: (S)-1-Pyrroline-5-carboxylate <=> L-Proline. L-Proline + NADP+ <=> (S)-1-Pyrroline-5-carboxylate + NADPH + H+ (R01251, EC 1.5.1.2). Catalysed by pyrroline-5-carboxylate reductase: L897_00725.

## Reaction sequence 28 (genes listed for only part of it)
Step 1: GMP <=> Guanosine. GMP + H2O <=> Guanosine + Orthophosphate (R01227, EC 3.1.3.5). Catalysed by 5'-nucleotidase: L897_03555.
Step 2: Guanosine <=> Guanine. Guanosine + Orthophosphate <=> Guanine + alpha-D-Ribose 1-phosphate (R02147, EC 2.4.2.1). Catalysed by purine-nucleoside phosphorylase: L897_03655; purine-nucleoside phosphorylase: L897_03660.
Step 3: Guanine <=> Xanthine. Reaction R01676.
Step 4: Xanthine <=> Urate. Reaction R02103 or R02107.

## Further reactions
- 3-Oxopropanoate <=> 3-Hydroxypropanoate. 3-Hydroxypropanoate + NADP+ <=> 3-Oxopropanoate + NADPH + H+ (R09289, EC 1.1.1.-). Catalysed by 3-hydroxy acid dehydrogenase / malonic semialdehyde reductase: L897_04265.
- Catechol <=> 2-Hydroxymuconate semialdehyde. Catechol + Oxygen <=> 2-Hydroxymuconate semialdehyde (R00816, EC 1.13.11.2). Catalysed by catechol 2,3-dioxygenase: L897_08885.
- 2-Hydroxymuconate <=> gamma-Oxalocrotonate (R03966, EC 5.3.2.6). Catalysed by 4-oxalocrotonate tautomerase: L897_04300.
- Acetaldehyde <=> Acetyl-CoA. Acetaldehyde + CoA + NAD+ <=> Acetyl-CoA + NADH + H+ (R00228, EC 1.2.1.10). Catalysed by acetaldehyde dehydrogenase / alcohol dehydrogenase: L897_00365.
- 4-Methylcatechol <=> 2-Hydroxy-5-methyl-cis,cis-muconic semialdehyde. 4-Methylcatechol + Oxygen <=> 2-Hydroxy-5-methyl-cis,cis-muconic semialdehyde (R05295, EC 1.13.11.2). Catalysed by catechol 2,3-dioxygenase: L897_08885.
- 2-Hydroxy-5-methyl-cis,cis-muconate <=> 2-Oxo-5-methyl-cis-muconate (R05389, EC 5.3.2.6). Catalysed by 4-oxalocrotonate tautomerase: L897_04300.
- Phosphoenolpyruvate <=> Oxaloacetate. Orthophosphate + Oxaloacetate <=> H2O + Phosphoenolpyruvate + CO2 (R00345, EC 4.1.1.31). Catalysed by phosphoenolpyruvate carboxylase: L897_02725.
- D-Erythrose 4-phosphate + Glycerone phosphate <=> Sedoheptulose 1,7-bisphosphate. Sedoheptulose 1,7-bisphosphate <=> Glycerone phosphate + D-Erythrose 4-phosphate (R01829, EC 4.1.2.13). Catalysed by fructose-bisphosphate aldolase, class II: L897_08035.
- 5'-Methylthioadenosine <=> 5-Methylthio-D-ribose. 5'-Methylthioadenosine + H2O <=> Adenine + 5-Methylthio-D-ribose (R01401, EC 3.2.2.9). Catalysed by adenosylhomocysteine nucleosidase: L897_01955.
- 3-Methyl-2-oxobutanoic acid <=> L-Valine. L-Valine + 2-Oxoglutarate <=> 3-Methyl-2-oxobutanoic acid + L-Glutamate (R01214, EC 2.6.1.42). Catalysed by branched-chain amino acid aminotransferase: L897_03735.
- (S)-3-Methyl-2-oxopentanoic acid <=> L-Isoleucine. L-Isoleucine + 2-Oxoglutarate <=> (S)-3-Methyl-2-oxopentanoic acid + L-Glutamate (R02199, EC 2.6.1.42). Catalysed by branched-chain amino acid aminotransferase: L897_03735.
- 5-Oxopentanoate <=> Glutarate. 5-Oxopentanoate + NAD+ + H2O <=> Glutarate + NADH + H+ (R02401, EC 1.2.1.20). Catalysed by succinate-semialdehyde dehydrogenase / glutarate-semialdehyde dehydrogenase: L897_04070.
- D-Glycerate <=> 2-Phospho-D-glycerate. D-Glycerate + ATP <=> 2-Phospho-D-glycerate + ADP (R08572, EC 2.7.1.165). Catalysed by glycerate 2-kinase: L897_08130.
- alpha-D-Glucose 6-phosphate <=> beta-D-Glucose 6-phosphate (R02739, EC 5.3.1.9). Catalysed by glucose-6-phosphate isomerase: pgi.
- L-Glutamate <=> L-Glutamyl-tRNA(Glu). tRNA(Glu) + L-Glutamate + ATP <=> L-Glutamyl-tRNA(Glu) + Diphosphate + AMP (R05578, EC 6.1.1.24). Catalysed by nondiscriminating glutamyl-tRNA synthetase: L897_01170.
- Glycine <=> Ammonia. Glycine + Tetrahydrofolate + NAD+ <=> 5,10-Methylenetetrahydrofolate + Ammonia + CO2 + NADH + H+ (R01221, EC 1.4.1.27). Catalysed by dihydrolipoyl dehydrogenase: L897_03940.
- Uridine <=> alpha-D-Ribose 1-phosphate. Uridine + Orthophosphate <=> Uracil + alpha-D-Ribose 1-phosphate (R01876, EC 2.4.2.3). Catalysed by uridine phosphorylase: L897_07950.
- 5-Amino-6-(5'-phospho-D-ribitylamino)uracil <=> 5-Amino-6-(1-D-ribitylamino)uracil. 5-Amino-6-(5'-phospho-D-ribitylamino)uracil + H2O <=> 5-Amino-6-(1-D-ribitylamino)uracil + Orthophosphate (R07280, EC 3.1.3.104). Catalysed by 5-amino-6-(5-phospho-D-ribitylamino)uracil phosphatase: L897_07130.
- Riboflavin <=> FMN. ATP + Riboflavin <=> ADP + FMN (R00549, EC 2.7.1.26). Catalysed by riboflavin kinase / FMN adenylyltransferase: L897_04750.
- FMN <=> FAD. ATP + FMN <=> Diphosphate + FAD (R00161, EC 2.7.7.2). Catalysed by riboflavin kinase / FMN adenylyltransferase: L897_04750.
- Adenylyl-[sulfur-carrier protein] <=> Thiocarboxy-[sulfur-carrier protein]. [Enzyme]-S-sulfanylcysteine + Adenylyl-[sulfur-carrier protein] + Reduced acceptor <=> AMP + Thiocarboxy-[sulfur-carrier protein] + [Enzyme]-cysteine + Acceptor (R07461, EC 2.8.1.4). Catalysed by tRNA uracil 4-sulfurtransferase: L897_03340.
- L-Cystathionine <=> L-Homocysteine. L-Cystathionine + H2O <=> L-Homocysteine + Ammonia + Pyruvate (R01286, EC 4.4.1.13). Catalysed by cysteine-S-conjugate beta-lyase: L897_00970.
- Quinolinate <=> Nicotinate D-ribonucleotide. Nicotinate D-ribonucleotide + Diphosphate + CO2 <=> Quinolinate + 5-Phospho-alpha-D-ribose 1-diphosphate (R03348, EC 2.4.2.19). Catalysed by nicotinate-nucleotide pyrophosphorylase (carboxylating): L897_05425.
- Nicotinate D-ribonucleotide <=> Deamino-NAD+. ATP + Nicotinate D-ribonucleotide <=> Diphosphate + Deamino-NAD+ (R03005, EC 2.7.7.18). Catalysed by nicotinate-nucleotide adenylyltransferase: nadD (L897_01475).
- L-Leucine <=> 4-Methyl-2-oxopentanoate. L-Leucine + 2-Oxoglutarate <=> 4-Methyl-2-oxopentanoate + L-Glutamate (R01090, EC 2.6.1.42). Catalysed by branched-chain amino acid aminotransferase: L897_03735.
- Enzyme N6-(dihydrolipoyl)lysine <=> Enzyme N6-(lipoyl)lysine. Enzyme N6-(dihydrolipoyl)lysine + NAD+ <=> Enzyme N6-(lipoyl)lysine + NADH + H+ (R07618, EC 1.8.1.4). Catalysed by dihydrolipoyl dehydrogenase: L897_03940.
- D-Fructose 6-phosphate <=> D-Mannose 6-phosphate. D-Mannose 6-phosphate <=> D-Fructose 6-phosphate (R00772, EC 5.3.1.8). Catalysed by mannose-6-phosphate isomerase: L897_07395.
- Pyruvate <=> L-Alanine. L-Alanine + 2-Oxoglutarate <=> Pyruvate + L-Glutamate (R00258, EC 2.6.1.2). Catalysed by alanine-synthesizing transaminase: L897_07295.
- 2-Dehydropantoate <=> (R)-Pantoate. (R)-Pantoate + NADP+ <=> 2-Dehydropantoate + NADPH + H+ (R02472, EC 1.1.1.169). Catalysed by 2-dehydropantoate 2-reductase: L897_03475.
- D-Glyceraldehyde 3-phosphate <=> 3-Phospho-D-glycerate. D-Glyceraldehyde 3-phosphate + NADP+ + H2O <=> 3-Phospho-D-glycerate + NADPH + H+ (R01058, EC 1.2.1.9). Catalysed by glyceraldehyde-3-phosphate dehydrogenase (NADP+): L897_05580.
- IMP <=> Inosine. IMP + H2O <=> Inosine + Orthophosphate (R01126, EC 3.1.3.5). Catalysed by 5'-nucleotidase: L897_03555.
- AMP <=> Adenosine. AMP + H2O <=> Adenosine + Orthophosphate (R00183, EC 3.1.3.5). Catalysed by 5'-nucleotidase: L897_03555.
- Inosine <=> Hypoxanthine. Inosine + Orthophosphate <=> Hypoxanthine + alpha-D-Ribose 1-phosphate (R01863, EC 2.4.2.1). Catalysed by purine-nucleoside phosphorylase: L897_03655; purine-nucleoside phosphorylase: L897_03660.
- Thiamin monophosphate <=> Thiamine. Thiamin monophosphate + H2O <=> Thiamine + Orthophosphate (R02135, EC 3.1.3.100). Catalysed by ribosome biogenesis GTPase / thiamine phosphate phosphatase: L897_01265.
- Thiamine <=> Thiamin diphosphate. ATP + Thiamine <=> AMP + Thiamin diphosphate (R00619, EC 2.7.6.2). Catalysed by thiamine pyrophosphokinase: L897_01275.
- Coenzyme F420-0 <=> Coenzyme F420-1. Coenzyme F420-0 + GTP + L-Glutamate <=> Coenzyme F420-1 + GDP + Orthophosphate (R09399, EC 6.3.2.31). Catalysed by coenzyme F420-0:L-glutamate ligase / coenzyme F420-1:gamma-L-glutamate ligase: L897_02410.
- Coenzyme F420-1 <=> Coenzyme F420. Coenzyme F420-1 + GTP + L-Glutamate <=> Coenzyme F420 + GDP + Orthophosphate (R09400, EC 6.3.2.34). Catalysed by coenzyme F420-0:L-glutamate ligase / coenzyme F420-1:gamma-L-glutamate ligase: L897_02410.
- S-Adenosyl-L-homocysteine <=> S-Ribosyl-L-homocysteine. S-Adenosyl-L-homocysteine + H2O <=> S-Ribosyl-L-homocysteine + Adenine (R00194, EC 3.2.2.9). Catalysed by adenosylhomocysteine nucleosidase: L897_01955.
- S-Ribosyl-L-homocysteine <=> L-Homocysteine. S-Ribosyl-L-homocysteine <=> (S)-4,5-Dihydroxypentane-2,3-dione + L-Homocysteine (R01291, EC 4.4.1.21). Catalysed by S-ribosylhomocysteine lyase: L897_06755.
- Chorismate <=> Anthranilate. Chorismate + Ammonia <=> Anthranilate + Pyruvate + H2O (R00985, EC 4.1.3.27). Catalysed by anthranilate synthase component II: L897_08495.
- Chorismate <=> Anthranilate. Chorismate + L-Glutamine <=> Anthranilate + Pyruvate + L-Glutamate (R00986, EC 4.1.3.27). Catalysed by anthranilate synthase component II: L897_08495.
- (GalNAc)2 (GlcA)1 (S)1 <=> DWA-2. G13043 + H2O <=> DWA-2 + N-Acetylgalactosamine (R07824, EC 3.2.1.35). Catalysed by hyaluronoglucosaminidase: L897_06535, L897_07515.
- Decaprenol phosphate + UDP-N-acetyl-D-glucosamine <=> GlcNAc-pyrophosphoryldecaprenol. UDP-N-acetyl-D-glucosamine + Decaprenol phosphate <=> UMP + GlcNAc-pyrophosphoryldecaprenol (R12075, EC 2.7.8.35). Catalysed by UDP-GlcNAc:undecaprenyl-phosphate/decaprenyl-phosphate GlcNAc-1-phosphate transferase: L897_01350.
- 1D-myo-Inositol 3-phosphate <=> myo-Inositol. 1D-myo-Inositol 3-phosphate + H2O <=> myo-Inositol + Orthophosphate (R01187, EC 3.1.3.25). Catalysed by myo-inositol-1(or 4)-monophosphatase: L897_04735.
- Dihydrolipoylprotein <=> Lipoylprotein. Dihydrolipoylprotein + NAD+ <=> Lipoylprotein + NADH + H+ (R03815, EC 1.8.1.4). Catalysed by dihydrolipoyl dehydrogenase: L897_03940.
- 1-Acyl-sn-glycerol 3-phosphate <=> Phosphatidate. Phosphatidate + CoA <=> 1-Acyl-sn-glycerol 3-phosphate + Acyl-CoA (R02241, EC 2.3.1.51). Catalysed by 1-acyl-sn-glycerol-3-phosphate acyltransferase: L897_05715.
- (S)-1-Pyrroline-5-carboxylate <=> L-Proline. L-Proline + NAD+ <=> (S)-1-Pyrroline-5-carboxylate + NADH + H+ (R01248, EC 1.5.1.2). Catalysed by pyrroline-5-carboxylate reductase: L897_00725.
- Chorismate <=> Prephenate (R01715, EC 5.4.99.5). Catalysed by chorismate mutase: L897_02945.
- Succinate semialdehyde <=> Succinate. Succinate semialdehyde + NAD+ + H2O <=> Succinate + NADH + H+ (R00713, EC 1.2.1.16). Catalysed by succinate-semialdehyde dehydrogenase / glutarate-semialdehyde dehydrogenase: L897_04070.
- Succinate semialdehyde <=> Succinate. Succinate semialdehyde + NADP+ + H2O <=> Succinate + NADPH + H+ (R00714, EC 1.2.1.16, 1.2.1.79). Catalysed by succinate-semialdehyde dehydrogenase / glutarate-semialdehyde dehydrogenase: L897_04070.
- Phosphatidate <=> CDP-diacylglycerol. CTP + Phosphatidate <=> Diphosphate + CDP-diacylglycerol (R01799, EC 2.7.7.41). Catalysed by phosphatidate cytidylyltransferase: L897_08395.
- Dihydrolipoylprotein <=> Enzyme N6-(dihydrolipoyl)lysine. Dihydrolipoylprotein + Lipoyl-carrier protein E2 <=> Glycine cleavage system H + Enzyme N6-(dihydrolipoyl)lysine (R12432, EC 2.3.1.204). Catalysed by lipoyl-[GcvH]:protein N-lipoyltransferase: L897_04620.
- Starch <=> D-Glucose 1-phosphate. Starch + Orthophosphate <=> Amylose + D-Glucose 1-phosphate (R02111, EC 2.4.1.1). Catalysed by glycogen phosphorylase: L897_05270; 4-alpha-glucanotransferase: L897_05275.
- 2-Oxoadipate <=> Glutaryl-CoA. 2-Oxoadipate + CoA + NAD+ <=> Glutaryl-CoA + CO2 + NADH + H+ (R01933, EC 1.2.1.-). Catalysed by dihydrolipoyl dehydrogenase: L897_03940.
- Malonyl-[acyl-carrier protein] + Hexadecanoyl-[acp] <=> 3-Oxostearoyl-[acp]. Hexadecanoyl-[acp] + Malonyl-[acyl-carrier protein] <=> 3-Oxostearoyl-[acp] + Acyl-carrier protein + CO2 (R07762, EC 2.3.1.179). Catalysed by 3-oxoacyl-[acyl-carrier-protein] synthase II: L897_07185.
- 3-Oxostearoyl-[acp] <=> (3R)-3-Hydroxyoctadecanoyl-[acyl-carrier protein]. 3-Oxostearoyl-[acp] + NADPH + H+ <=> (3R)-3-Hydroxyoctadecanoyl-[acyl-carrier protein] + NADP+ (R07763, EC 1.1.1.100). Catalysed by 3-oxoacyl-[acyl-carrier protein] reductase: fabG, L897_07190.
- (3R)-3-Hydroxyoctadecanoyl-[acyl-carrier protein] <=> (2E)-Octadecenoyl-[acp]. (3R)-3-Hydroxyoctadecanoyl-[acyl-carrier protein] <=> (2E)-Octadecenoyl-[acp] + H2O (R07764, EC 2.3.1.-, 4.2.1.-). Catalysed by 3-hydroxyacyl-[acyl-carrier-protein] dehydratase: L897_07175.
- (2E)-Octadecenoyl-[acp] <=> Octadecanoyl-[acyl-carrier protein]. (2E)-Octadecenoyl-[acp] + NADH + H+ <=> Octadecanoyl-[acyl-carrier protein] + NAD+ (R07765, EC 1.3.1.9). Catalysed by enoyl-[acyl-carrier protein] reductase II: L897_07200.
- Octanoic acid <=> [Lipoyl-carrier protein E2]-N6-octanoyl-L-lysine. ATP + Octanoic acid + Lipoyl-carrier protein E2 <=> [Lipoyl-carrier protein E2]-N6-octanoyl-L-lysine + AMP + Diphosphate (R12429, EC 6.3.1.20). Catalysed by lipoate---protein ligase: L897_04590.
- Retinol <=> Retinal. Retinol + NAD+ <=> Retinal + NADH + H+ (R02124, EC 1.1.1.1). Catalysed by alcohol dehydrogenase, propanol-preferring: L897_00370.
- CoA <=> Acyl-carrier protein. CoA + Apo-[acyl-carrier protein] <=> Adenosine 3',5'-bisphosphate + Acyl-carrier protein (R01625, EC 2.7.8.7). Catalysed by holo-[acyl-carrier protein] synthase: L897_07385.
- Butanoyl-CoA <=> Acetoacetyl-CoA. Butanoyl-CoA + Acetoacetate <=> Butanoic acid + Acetoacetyl-CoA (R01365, EC 2.8.3.9). Catalysed by acetate CoA/acetoacetate CoA-transferase beta subunit: L897_00855, L897_06740.
- Acetoacetyl-CoA <=> Acetoacetate. Acetoacetyl-CoA + Acetate <=> Acetoacetate + Acetyl-CoA (R01359, EC 2.8.3.8). Catalysed by acetate CoA/acetoacetate CoA-transferase beta subunit: L897_00855, L897_06740.
- Propanoyl-CoA <=> Propanoyl phosphate. Propanoyl-CoA + Orthophosphate <=> Propanoyl phosphate + CoA (R00921, EC 2.3.1.8). Catalysed by phosphate acetyltransferase: eutD.
- L-Glutamate <=> L-Glutamine. L-Glutamine + H2O <=> L-Glutamate + Ammonia (R00256, EC 6.3.5.5). Catalysed by carbamoyl-phosphate synthase large subunit: L897_03400; carbamoyl-phosphate synthase small subunit: L897_03395.
- L-Glutamate <=> D-Glutamate (R00260, EC 5.1.1.3). Catalysed by glutamate racemase: L897_01655.
- Pyridoxine <=> Pyridoxine phosphate. ATP + Pyridoxine <=> ADP + Pyridoxine phosphate (R01909, EC 2.7.1.35). Catalysed by pyridoxine kinase: L897_08080.
- Ammonia <=> Carbamoyl phosphate. ATP + Ammonia + HCO3- <=> ADP + Carbamoyl phosphate + H2O (R00150, EC 2.7.2.2). Catalysed by carbamate kinase: L897_06330.
- Acetyl phosphate <=> Acetate. Acetyl phosphate + H2O <=> Acetate + Orthophosphate (R00317, EC 3.6.1.7). Catalysed by acylphosphatase: L897_01630.
- Pyruvate <=> Acetyl-CoA. Pyruvate + CoA + NAD+ <=> Acetyl-CoA + CO2 + NADH + H+ (R00209, EC 1.2.1.104). Catalysed by pyruvate dehydrogenase E1 component subunit alpha: L897_03920; pyruvate dehydrogenase E1 component subunit beta: L897_03925; dihydrolipoyl dehydrogenase: L897_03940; pyruvate dehydrogenase E2 component (dihydrolipoyllysine-residue acetyltransferase): L897_03930.
- Pyruvate <=> Acetyl-CoA. Acetyl-CoA + Formate <=> CoA + Pyruvate (R00212, EC 2.3.1.54). Catalysed by formate C-acetyltransferase: L897_07865.
- Pyruvate <=> (S)-Lactate. (S)-Lactate + NAD+ <=> Pyruvate + NADH + H+ (R00703, EC 1.1.1.27). Catalysed by L-lactate dehydrogenase: L897_04360.
- Pyruvate <=> L-Cysteine. L-Cysteine + H2O <=> Hydrogen sulfide + Pyruvate + Ammonia (R00782, EC 4.4.1.13). Catalysed by cysteine-S-conjugate beta-lyase: L897_00970.
- L-Cystine <=> Thiocysteine. L-Cystine + H2O <=> Pyruvate + Ammonia + Thiocysteine (R02408, EC 4.4.1.13). Catalysed by cysteine-S-conjugate beta-lyase: L897_00970.
- D-Alanine <=> D-Alanyl-D-alanine. ATP + 2 D-Alanine <=> ADP + Orthophosphate + D-Alanyl-D-alanine (R01150, EC 6.3.2.4). Catalysed by D-alanine-D-alanine ligase: L897_05755.
- D-Alanine <=> O-D-Alanyl-poly(ribitol phosphate). ATP + D-Alanine + Poly(ribitol phosphate) <=> AMP + Diphosphate + O-D-Alanyl-poly(ribitol phosphate) (R02718, EC 6.1.1.13). Catalysed by D-alanine--poly(phosphoribitol) ligase subunit 1: L897_05330; D-alanine--poly(phosphoribitol) ligase subunit 2: L897_05320.
- Phosphoenolpyruvate <=> Pyruvate. Nucleoside triphosphate + Pyruvate <=> NDP + Phosphoenolpyruvate (R02320, EC 2.7.1.40). Catalysed by pyruvate kinase: L897_04880.
- Oxaloacetate <=> Pyruvate. Oxaloacetate + 2 Sodium cation <=> Pyruvate + CO2 + 2 Sodium cation (R12212, EC 7.2.4.2). Catalysed by oxaloacetate decarboxylase (Na+ extruding) subunit gamma: L897_04430; carboxybiotin decarboxylase: L897_04440.
- 2-Oxoglutarate <=> Succinyl-CoA. 2-Oxoglutarate + CoA + NAD+ <=> Succinyl-CoA + CO2 + NADH + H+ (R08549, EC 1.2.1.105). Catalysed by dihydrolipoyl dehydrogenase: L897_03940.
- 2-Hydroxy-6-oxoocta-2,4,7-trienoate <=> 3-Vinylcatechol. 3-Vinylcatechol + Oxygen <=> 2-Hydroxy-6-oxoocta-2,4,7-trienoate (R05404, EC 1.13.11.2). Catalysed by catechol 2,3-dioxygenase: L897_08885.
- 2-Phenylacetamide <=> Phenylacetic acid. 2-Phenylacetamide + H2O <=> Phenylacetic acid + Ammonia (R02540, EC 3.5.1.4). Catalysed by amidase: L897_08485.
- GTP <=> Guanosine 3'-diphosphate 5'-triphosphate. ATP + GTP <=> AMP + Guanosine 3'-diphosphate 5'-triphosphate (R00429, EC 2.7.6.5). Catalysed by GTP diphosphokinase / guanosine-3',5'-bis(diphosphate) 3'-diphosphatase: L897_08445; GTP pyrophosphokinase: L897_03560, L897_04245.
- Guanosine 3',5'-bis(diphosphate) <=> GDP. Guanosine 3',5'-bis(diphosphate) + H2O <=> GDP + Diphosphate (R00336, EC 3.1.7.2). Catalysed by GTP diphosphokinase / guanosine-3',5'-bis(diphosphate) 3'-diphosphatase: L897_08445.
- GDP <=> GTP. GTP + Pyruvate <=> GDP + Phosphoenolpyruvate (R00430, EC 2.7.1.40). Catalysed by pyruvate kinase: L897_04880.
- Guanine <=> GMP. GMP + Diphosphate <=> Guanine + 5-Phospho-alpha-D-ribose 1-diphosphate (R01229, EC 2.4.2.22, 2.4.2.8). Catalysed by hypoxanthine phosphoribosyltransferase: L897_00060; xanthine phosphoribosyltransferase: L897_04285.
- Xanthine <=> Xanthosine 5'-phosphate. Xanthosine 5'-phosphate + Diphosphate <=> Xanthine + 5-Phospho-alpha-D-ribose 1-diphosphate (R02142, EC 2.4.2.22, 2.4.2.8). Catalysed by hypoxanthine phosphoribosyltransferase: L897_00060; xanthine phosphoribosyltransferase: L897_04285.
- Xanthosine 5'-phosphate <=> Xanthosine. Xanthosine 5'-phosphate + H2O <=> Xanthosine + Orthophosphate (R02719, EC 3.1.3.5). Catalysed by 5'-nucleotidase: L897_03555.
- Xanthosine <=> Xanthine. Xanthosine + Orthophosphate <=> Xanthine + alpha-D-Ribose 1-phosphate (R02297, EC 2.4.2.1). Catalysed by purine-nucleoside phosphorylase: L897_03655; purine-nucleoside phosphorylase: L897_03660.
- dGTP <=> dGMP. dGTP + H2O <=> dGMP + Diphosphate (R01855, EC 3.6.1.-). Catalysed by XTP/dITP diphosphohydrolase: L897_01660.
- Deoxyguanosine <=> dGMP. dGMP + H2O <=> Deoxyguanosine + Orthophosphate (R01968, EC 3.1.3.5). Catalysed by 5'-nucleotidase: L897_03555.
- Deoxyguanosine <=> Guanine. Deoxyguanosine + Orthophosphate <=> Guanine + 2-Deoxy-D-ribose 1-phosphate (R01969, EC 2.4.2.1). Catalysed by purine-nucleoside phosphorylase: L897_03655; purine-nucleoside phosphorylase: L897_03660.
- GTP <=> dGTP. GTP + Formate <=> dGTP + CO2 + H2O (R11633, EC 1.1.98.6). Catalysed by ribonucleoside-triphosphate reductase (formate): L897_08915.
- Dihydrofolate <=> Folate. Dihydrofolate + NAD+ <=> Folate + NADH + H+ (R02235, EC 1.5.1.3). Catalysed by dihydrofolate reductase: L897_03610.
- Folate <=> Tetrahydrofolate. Tetrahydrofolate + 2 NAD+ <=> Folate + 2 NADH + 2 H+ (R00937, EC 1.5.1.3). Catalysed by dihydrofolate reductase: L897_03610.
- Tetrahydrofolate <=> Folinic acid. Folinic acid + L-Glutamate <=> Tetrahydrofolate + N-Formyl-L-glutamate (R03189, EC 2.1.2.5). Catalysed by glutamate formiminotransferase / 5-formyltetrahydrofolate cyclo-ligase: L897_08810.
- Folinic acid <=> 5,10-Methenyltetrahydrofolate. ATP + Folinic acid + H+ <=> ADP + Orthophosphate + 5,10-Methenyltetrahydrofolate (R02301, EC 6.3.3.2). Catalysed by glutamate formiminotransferase / 5-formyltetrahydrofolate cyclo-ligase: L897_08810.
- Tetrahydrofolate <=> 10-Formyltetrahydrofolate. L-Methionyl-tRNA + 10-Formyltetrahydrofolate <=> Tetrahydrofolate + N-Formylmethionyl-tRNA (R03940, EC 2.1.2.9). Catalysed by methionyl-tRNA formyltransferase: L897_06700.
- Tetrahydrofolate <=> 5,10-Methenyltetrahydrofolate. 5'-Phosphoribosylglycinamide + 5,10-Methenyltetrahydrofolate + H2O <=> 5'-Phosphoribosyl-N-formylglycinamide + Tetrahydrofolate (R04326, EC 2.1.2.2). Catalysed by phosphoribosylglycinamide formyltransferase 1: L897_00295.
- Folate <=> Tetrahydrofolate. Tetrahydrofolate + 2 NADP+ <=> Folate + 2 NADPH + 2 H+ (R00940, EC 1.5.1.3). Catalysed by dihydrofolate reductase: L897_03610.
- Dihydrofolate <=> Folate. Dihydrofolate + NADP+ <=> Folate + NADPH + H+ (R02236, EC 1.5.1.3). Catalysed by dihydrofolate reductase: L897_03610.
- Adenosine <=> Adenine. Adenosine + Orthophosphate <=> Adenine + alpha-D-Ribose 1-phosphate (R01561, EC 2.4.2.1). Catalysed by purine-nucleoside phosphorylase: L897_03655; purine-nucleoside phosphorylase: L897_03660.
- AMP <=> Adenine. AMP + Diphosphate <=> Adenine + 5-Phospho-alpha-D-ribose 1-diphosphate (R00190, EC 2.4.2.7). Catalysed by adenine phosphoribosyltransferase: L897_03815.
- dATP <=> dADP. dATP + Pyruvate <=> dADP + Phosphoenolpyruvate (R01138, EC 2.7.1.40). Catalysed by pyruvate kinase: L897_04880.
- dADP <=> dAMP. ATP + dAMP <=> ADP + dADP (R01547, EC 2.7.4.3). Catalysed by adenylate kinase: L897_00490.
- dAMP <=> Deoxyadenosine. dAMP + H2O <=> Deoxyadenosine + Orthophosphate (R02088, EC 3.1.3.5). Catalysed by 5'-nucleotidase: L897_03555.
- Deoxyadenosine <=> Adenine. Deoxyadenosine + Orthophosphate <=> Adenine + 2-Deoxy-D-ribose 1-phosphate (R02557, EC 2.4.2.1). Catalysed by purine-nucleoside phosphorylase: L897_03655; purine-nucleoside phosphorylase: L897_03660.
- ATP <=> dATP. ATP + Formate <=> dATP + CO2 + H2O (R11634, EC 1.1.98.6). Catalysed by ribonucleoside-triphosphate reductase (formate): L897_08915.
- L-Methionine <=> L-Methionine S-oxide. L-Methionine + Thioredoxin disulfide + H2O <=> L-Methionine S-oxide + Thioredoxin (R02025, EC 1.8.4.14). Catalysed by L-methionine (R)-S-oxide reductase: L897_05550.
- 1-(5'-Phosphoribosyl)-5-amino-4-imidazolecarboxamide <=> 5-Amino-4-imidazolecarboxyamide. 1-(5'-Phosphoribosyl)-5-amino-4-imidazolecarboxamide + Diphosphate <=> 5-Amino-4-imidazolecarboxyamide + 5-Phospho-alpha-D-ribose 1-diphosphate (R04378, EC 2.4.2.7). Catalysed by adenine phosphoribosyltransferase: L897_03815.
- Hypoxanthine <=> Deoxyinosine. Deoxyinosine + Orthophosphate <=> Hypoxanthine + 2-Deoxy-D-ribose 1-phosphate (R02748, EC 2.4.2.1). Catalysed by purine-nucleoside phosphorylase: L897_03655; purine-nucleoside phosphorylase: L897_03660.
- IMP <=> Hypoxanthine. IMP + Diphosphate <=> Hypoxanthine + 5-Phospho-alpha-D-ribose 1-diphosphate (R01132, EC 2.4.2.8). Catalysed by hypoxanthine phosphoribosyltransferase: L897_00060.
- IMP <=> GMP. IMP + Ammonia + NADP+ <=> GMP + NADPH + H+ (R01134, EC 1.7.1.7). Catalysed by GMP reductase: L897_04280.
- Dimethylallyl diphosphate <=> tRNA containing 6-isopentenyladenosine. Dimethylallyl diphosphate + tRNA adenine <=> Diphosphate + tRNA containing 6-isopentenyladenosine (R01122, EC 2.5.1.75). Catalysed by tRNA dimethylallyltransferase: L897_03785.
- 3-Methyl-2-oxobutanoic acid <=> L-Valine. L-Valine + Pyruvate <=> 3-Methyl-2-oxobutanoic acid + L-Alanine (R01215, EC 2.6.1.66). Catalysed by alanine-synthesizing transaminase: L897_07295.
- 2-Oxobutanoate <=> Propanoyl-CoA. 2-Oxobutanoate + CoA <=> Propanoyl-CoA + Formate (R06987, EC 2.3.1.54). Catalysed by formate C-acetyltransferase: L897_07865.
- D-Fructose <=> D-Fructose 6-phosphate. ATP + D-Fructose <=> ADP + D-Fructose 6-phosphate (R00760, EC 2.7.1.4). Catalysed by fructokinase: L897_07400.
- D-Fructose 1-phosphate <=> Glycerone phosphate. D-Fructose 1-phosphate <=> Glycerone phosphate + D-Glyceraldehyde (R02568, EC 4.1.2.13). Catalysed by fructose-bisphosphate aldolase, class II: L897_08035.
- D-Fructose 1-phosphate <=> D-Fructose 1,6-bisphosphate. ATP + D-Fructose 1-phosphate <=> ADP + D-Fructose 1,6-bisphosphate (R13203, EC 2.7.1.56). Catalysed by 1-phosphofructokinase: L897_03485.
- D-Mannose <=> D-Mannose 6-phosphate. Protein N(pi)-phospho-L-histidine + D-Mannose <=> Protein histidine + D-Mannose 6-phosphate (R02630, EC 2.7.1.191). Catalysed by mannose PTS system EIIA component: L897_04035; mannose PTS system EIIAB component: L897_07135; mannose PTS system EIIC component: L897_07140.
- D-Fructose <=> D-Fructose 1-phosphate. Protein N(pi)-phospho-L-histidine + D-Fructose <=> Protein histidine + D-Fructose 1-phosphate (R03232, EC 2.7.1.202). Catalysed by fructose PTS system EIIBC or EIIC component: L897_03490.
- beta-D-Glucose <=> beta-D-Glucose 6-phosphate. ATP + beta-D-Glucose <=> ADP + beta-D-Glucose 6-phosphate (R01600, EC 2.7.1.2). Catalysed by glucokinase: L897_06275.
- CMP <=> Cytidine. CMP + H2O <=> Cytidine + Orthophosphate (R00511, EC 3.1.3.5). Catalysed by 5'-nucleotidase: L897_03555.
- Cytidine <=> Uridine. Cytidine + H2O <=> Uridine + Ammonia (R01878, EC 3.5.4.5). Catalysed by cytidine deaminase: L897_04665.
- CMP <=> Cytidine. ATP + Cytidine <=> ADP + CMP (R00513, EC 2.7.1.48). Catalysed by uridine kinase: L897_05565.
- CMP <=> Cytidine. UTP + Cytidine <=> UDP + CMP (R00516). Catalysed by uridine kinase: L897_05565.
- CMP <=> Cytidine. GTP + Cytidine <=> GDP + CMP (R00517, EC 2.7.1.48). Catalysed by uridine kinase: L897_05565.
- CMP <=> Cytidine. dATP + Cytidine <=> dADP + CMP (R01548). Catalysed by uridine kinase: L897_05565.
- CMP <=> Cytidine. dGTP + Cytidine <=> dGDP + CMP (R02091). Catalysed by uridine kinase: L897_05565.
- CMP <=> Cytidine. dCTP + Cytidine <=> dCDP + CMP (R02371). Catalysed by uridine kinase: L897_05565.
- CMP <=> Cytidine. dUTP + Cytidine <=> dUDP + CMP (R02372). Catalysed by uridine kinase: L897_05565.
- CDP <=> CMP. ATP + CMP <=> ADP + CDP (R00512, EC 2.7.4.25). Catalysed by CMP/dCMP kinase: L897_03275.
- dUDP <=> dUMP. ATP + dUMP <=> ADP + dUDP (R02098, EC 2.7.4.9). Catalysed by dTMP kinase: L897_01790.
- dUMP <=> dCMP. dCMP + H2O <=> dUMP + Ammonia (R01663, EC 3.5.4.12). Catalysed by dCMP deaminase: L897_07440.
- dUTP <=> UTP. UTP + Formate <=> dUTP + CO2 + H2O (R11635, EC 1.1.98.6). Catalysed by ribonucleoside-triphosphate reductase (formate): L897_08915.
- CTP <=> dCTP. CTP + Formate <=> dCTP + CO2 + H2O (R11636, EC 1.1.98.6). Catalysed by ribonucleoside-triphosphate reductase (formate): L897_08915.
- Glutaconyl-1-CoA <=> Crotonoyl-CoA. Glutaconyl-1-CoA <=> Crotonoyl-CoA + CO2 (R03028, EC 1.3.8.6, 7.2.4.5). Catalysed by carboxybiotin decarboxylase: L897_04440.
- L-Serine <=> 5,10-Methylenetetrahydromethanopterin. L-Serine + 5,6,7,8-Tetrahydromethanopterin <=> 5,10-Methylenetetrahydromethanopterin + Glycine + H2O (R09099, EC 2.1.2.1). Catalysed by glycine hydroxymethyltransferase: glyA.

Name of this pathway: Metabolic pathways - Streptococcus pyogenes HSC5 (serotype M14)
KEGG pathway spyh01100
